One subsystem of AGORA2 Escherichia coli FDA506, a genome-scale metabolic model of Escherichia coli FDA506, version 2.01: 575 reactions and 117 genes.

reaction | equation | compartment | EC | gene rule | PMID
Demand for ATP, Cytosolic | ATP + Water → ADP + proton + hydrogenphosphate | cytosol | - | - | -
DNA replication | → DNA replication | cytosol | - | unknown genes and (BE93_RS14175 or WP_001295576.1) and BE93_RS05055 and BE93_RS19915 and unknown gene and (BE93_RS08860 or WP_001281251.1) and unknown gene and BE93_RS15795 and BE93_RS01095 and (WP_000059116.1 or BE93_RS01625) and unknown genes and BE93_RS19170 and BE93_RS00490 and (BE93_RS24110 or BE93_RS10760 or BE93_RS31560 or WP_000290823.1 or WP_000126692.1 or BE93_RS28020) and BE93_RS08020 and BE93_RS21520 and (WP_000072067.1 or BE93_RS01640) and unknown gene and BE93_RS05125 and (WP_000918827.1 or WP_000016225.1 or BE93_RS04910) and BE93_RS01630 | -
Protein biosynthesis | → Protein biosynthesis | cytosol | - | BE93_RS03860 and unknown gene and BE93_RS03820 and BE93_RS03850 and BE93_RS21595 and BE93_RS03710 and BE93_RS03825 and BE93_RS03780 and BE93_RS23745 and BE93_RS03855 and BE93_RS11850 and BE93_RS0127435 and BE93_RS03815 and BE93_RS23400 and BE93_RS02475 and BE93_RS03750 and BE93_RS03760 and BE93_RS11845 and unknown gene and BE93_RS03705 and BE93_RS11085 and (BE93_RS20860 or BE93_RS00485 or BE93_RS16425) and BE93_RS11860 and BE93_RS19160 and BE93_RS17530 and BE93_RS19620 and BE93_RS01620 and BE93_RS0124920 and unknown gene and BE93_RS02470 and BE93_RS06775 and BE93_RS23390 and BE93_RS07125 and BE93_RS00245 and unknown gene and BE93_RS12240 and BE93_RS04135 and BE93_RS03870 and BE93_RS23135 and BE93_RS09430 and BE93_RS00255 and (WP_000004459.1 or BE93_RS03900) and BE93_RS07565 and BE93_RS02145 and BE93_RS11035 and BE93_RS17705 and BE93_RS0125795 and BE93_RS03740 and BE93_RS21500 and BE93_RS04435 and BE93_RS23395 and BE93_RS03785 and BE93_RS03835 and BE93_RS03805 and BE93_RS03830 and BE93_RS07110 and BE93_RS00250 and BE93_RS03810 and BE93_RS03540 and BE93_RS22275 and BE93_RS11865 and BE93_RS03775 and BE93_RS11855 and BE93_RS03745 and (BE93_RS03845 or BE93_RS20865) and BE93_RS03765 and BE93_RS03755 and BE93_RS02150 and BE93_RS04330 and BE93_RS04915 and BE93_RS04140 and BE93_RS08065 and BE93_RS04335 and BE93_RS03790 and BE93_RS03800 and BE93_RS03795 and BE93_RS03770 | -
RNA transcription | → RNA transcription | cytosol | - | (WP_000437371.1 or BE93_RS04905) and BE93_RS00240 and (WP_001031057.1 or BE93_RS04415) and (WP_000239733.1 or BE93_RS01615) and BE93_RS07120 and BE93_RS03865 and BE93_RS08405 and BE93_RS04960 and unknown genes and BE93_RS00235 and BE93_RS07285 and unknown gene | -
Boundary reactions, cytosol, leaves the system: 4-Hydroxy-benzyl alcohol; 5-deoxyribose; 5-Methylthio-D-ribose; S-Adenosyl-4-methylthio-2-oxobutanoate; glycolaldehyde; Hydroquinone; Sodium; Biotin; 5-Deoxyadenosine; glycine betaine; KDO(2)-lipid IV(A) with laurate; [ThiS protein].
Boundary reactions, cytosol, both ways: 4,5-dihydroxy-2,3-pentanedione; Produced biomass; 5,6-Dimethylbenzimidazole; Sulfur; Thiocarboxy-[ThiS protein].
Boundary reactions, extracellular space, both ways: 1,5-Diaminopentane; 1-hydroxy S-ibuprofen; 1-hydroxy S-ibuprofen-glucuronide; 1-OH-midazolam-glucuronide; 1-OH-midazolam; 2-Dehydro-3-deoxy-D-gluconate; 2-Demethylmenaquinone 8; 2-hydroxy-atorvastatin-acid / ortho-hydroxy-atorvastatin acid; 2-hydroxy-atorvastatin-acyl-glucuronide; 2-hydroxy-atorvastatin-lactone / ortho-hydroxy-atorvastatin lactone; 2-hydroxy-atorvastatin-lactone-glucuronide; 2-hydroxy-S-ibuprofen; 2-hydroxy S-ibuprofen-glucuronide; 2-Oxobutanoate; 2-Hydroxycarbamazepine; 2-Hydroxy Carbamazepine Glucuronide; 2-Hydroxymetronidazole; 2-Hydroxymetronidazole Glucuronide; L-dopa; 3-hydroxy S-ibuprofen; 3-hydroxy S-ibuprofen-glucuronide; 3-methoxy-acetaminophen; 3-Hydroxycarbamazepine; 3-Hydroxy Carbamazepine Glucuronide; 3-Hydroxydesloratadine; 3-Hydroxydesloratadine Glucuronide; 3-Hydroxy N-Desethylamiodarone (3-Hydroxy_MDEA) (M8); 3-Hydroxy N-Desethylamiodarone Glucuronide (3-Hydroxy_MDEA_Glc) (M15); 3-Hydroxymorphinan; 3-Hydroxymorphinan O-Glucuronide; 4-Aminobutanoate; 4-Aminobenzoate; 4-Dehydroxytempol; 4-Dehydroxytempol 1-O-Glucuronide; 4-OH-midazolam-glucuronide; 4-Hydroxydiclofenac; 4-Hydroxydiclofenac Glucuronide; 4-Hydroxybenzyl Ketoprofen; 4-Hydroxybenzyl Ketoprofen Glucuronide; 4-Hydroxy Levamisole (M1); 4-Hydroxy Levamisole Glucuronide; 4-Hydroxymethamphetamine; 4-Hydroxymethamphetamine Glucuronide; 4-Hydroxypropanolol; 4-Hydroxypropranolol Glucuronide; 4-Hydroxytriazolam; 4-Hydroxy Triazolam Glucuronide; 4-Hydroxyvoriconazole; 4-Hydroxyvoriconazole Glucuronide; 4-OH-midazolam; 5-Aminosalicylic Acid (Mesalamine); 5-Fluorouracil; 5-Methyltetrahydrofolate; 5-Hydroxy-Sulfapyridine; 5-Hydroxy-Sulfapyridine-O-Glucuronide; 5-hydroxy-fluvastatin; 5-hydroxy-fluvastatin-glucuronide; 6-beta-OH-gliclazide; 6-beta-OH-gliclazide-glucuronide; 6-hydroxy-fluvastatin; 6-hydroxy-fluvastatin-glucuronide; 7-Aminoclonazepam; 7-beta-OH-gliclazide; 7-beta-OH-gliclazide-glucuronide; 7-Dehydrochenodeoxycholate; 3alpha,12alpha-Dihydroxy-7-oxo-5beta-cholanate; 7-hydroxy-Efavirenz; 7-hydroxy-Efavirenz Glucuronide; 8,14-Dihydroxyefavirenz; 8,14-Dihydroxyefavirenz Glucuronide; 8-hydroxy-Efavirenz; 8-hydroxy-Efavirenz Glucuronide; chenodeoxycholate; L-cysteate(1-); N-Hydroxylated Phenacetin; N-Hydroxylated Phenacetin Glucuronide; R-6-Hydroxywarfarin; R-6-Hydroxywarfarin Glucuronate; R-7-Hydroxywarfarin; R-7-Hydroxy Warfarin Glucuronate; R-8-Hydroxywarfarin; R-8-Hydroxywarfarin Glucuronate; S-4-Hydroxywarfarin; S-4-Hydroxywarfarin Glucuronate; S-6-Hydroxywarfarin; S-6-Hydroxywarfarin Glucuronate; Acetate; N-Acetyl-5-Aminosalicylic Acid; Acetyl 4-Aminobenzoylglycine; Acetyl 4-Aminobenzoylglycine Glucuronide; Acetaldehyde; N-acetyl-D-glucosamine; N-Acetylisoniazid; acetaminophen/ paracetamol; Acetaminophen Glucuronide; Acetaminophen glucuronide; Adenosine; Adenosylcobalamin; 2-Oxoglutarate; D-alanine; L-alanine; L-alanyl-L-aspartate; L-alanyl-L-glutamine; L-alanyl-L-glutamate; L-alanylglycine; L-alanyl-L-histidine; L-alanyl-L-leucine; L-alanyl-L-threonine; Allantoin; 4-Hydroxyalprazolam; 4-Hydroxyalprazolam Glucuronide; Alpha-Hydroxyalprazolam; Alpha-Hydroxyalprazolam Glucuronide; Desmethylalfentanil (AM14); Desmethylalfentanil Glucuronide (AM14 Glucuronide); AM1c (cyclosporine); AM1c-glucuronide (cyclosporine); N-(4-Hydroxyphenyl)Propanamide (AM5); N-(4-Hydroxyphenyl)Propanamide Glucuronide (AM5 Glucuronide); Desmethylnoralfentanil (AM6); Desmethylnoralfentanil Glucuronide (AM6 Glucuronide); Amiodarone; Carboxylamiodarone (M12); Carboxylamiodarone Glucuronide (M19); Amiodarone Glucuronide (M16); 4-Aminobenzoylglycine; 4-Aminobenzoylglycine Glucuronide; Oxidation Product Of M3 M6; Amantadine M6 Glucuronide; 7-Amino Nitrozepam; L-arabinose; Arbutin; L-arginine; L-asparagine; arsenite; arsenate; L-aspartate; atorvastatin-acid; atorvastatin-acyl-glucuronide / G2; atorvastatin-ether-glucuronide -G1; atorvastatin-lactone; atorvastatin-lactone-ether-glucuronide / G3; (Bis-(P-Hydroxyphenyl)-Pyridyl-2-Methane; Bis-(P-Hydroxy-Phenyl)-Pyridyl-2-Methane Glucuronide; BILR 355; BILR M10; BILR M12; BILR M14; BILR M15; BILR M16.
Boundary reactions, extracellular space, both ways: BILR M7; Bosentan; Bosentan Glucuronide; Biotin; butanesulfonate; benzoate; Benzoic Acid Glucuronide; Benzamide; calcium(2+); S-carboxy ibuprofen; S-carboxy ibuprofen glucuronide; Cob(I)alamin; Cob(II)alamin; Carbamazepine; Carbamazepine Glucuronide; Cadmium; CD6168; CD6168 Glucuronide; L-cysteinylglycine; Chloramphenicol; Chloramphenicol 3-Glucuronide; Choline; Cholate; Citrate; Chloride; Celecoxib; Carboxycelecoxib; Carboxycelecoxib Glucuronide; Celecoxib Glucuronide; Clopidogrel Carboxylic Acid; Clopidogrel Acyl-Beta-D-Glucuronide; Carbon dioxide; Co2+; L-Carnitine; cerivastatin-M1; cerivastatin-M23; cytosine; crotonobetaine; Cu2+; cerivastatin-M1-glucuronide; cerivastatin-M23-glucuronide; Cyanate; Cytidine; Clonazepam; Deaminated Amiodarone (M5); Deaminated Amiodarone Glucuronide (M14); 2-deoxyadenosine; Diclofenac; Diclofenac Acyl Glucuronide; deoxycholic acid; Deoxycytidine; Di-N-Desethylamiodarone (DDEA); Di-N-Desethylamiodarone Glucuronide Conjugate (DDEA_Glc); Desmethylastemizole; Desmethylastemozole Glucuronide; Gemcitabine; 2,2-Difluorodeoxyuridine; glycochenodeoxycholate; Deoxyguanosine; 2,3-dihydroxicinnamic acid; 3-(2,3-Dihydroxyphenyl)propanoate; Digoxin; Digoxin 16-Glucuronide; Deoxyinosine; Deleobuvir; Deleobuvir Glucuronide; Dimethylamine; Dimethyl sulfide; Dimethyl sulfoxide; 5-O-Desmethyl Donepezil; 6-O-Desmethyldonepezil; Donepezil Metabolite M11; Donepezil Metabolite M12; Donepezil Metabolite M13; Donepezil Metabolite M14; Donepezil Metabolite M9; Etravarine Dihydroxylated (M4, M5, M6); Etravarine Dihydroxylated Glucuronide; Dihydroxyvoriconazole; Dihydroxyvoriconazole Glucuronide; Dopamine; 2-deoxy-D-ribose; Deoxyuridine; Dextrorphan; Dextrorphan O-Glucuronide; Efavirenz; Efavirenz Glucuronide; Eltrombopag; Eltrombopag Glucuronide (M2); Eltrombopag M3 (Glucuronide Conjugate); Eltrombopag M4 (Glucuronide Conjugate); Estradiol c; 17beta-estradiol 3-glucosiduronic acid; Estriol c; 16-Glucuronide-estriol; Estrone cytosol; estrone 3-glucosiduronic acid; Ethanolamine; ethanesulfonate; Ethanol; Ezetimibe; Ezetimibe Glucuronide; formaldehyde; 5-Fluorocytosine; Fe2+; Fe3+; Ferrichrome; Folate; Formate; D-Fructose; D-Fructuronate; L-Fucose 1-phosphate; Fumarate; fluvastatin; fluvstatin-glucuronide; des-isopropyl-dihydro-fluvastatin-tetranor; des-isopropyl-dihydro-fluvastatin-tetranor-glucuronide; D-Glucose 6-phosphate; D-Galactose; D-Galactarate; D-Galactonate; galactitol; D-Galacturonate; D-Glucosamine; gamma-butyrobetaine; glycocholate; glucuronide-conjugate of 3-methoxy-acetaminophen; D-glucose; D-gluconate; D-glucarate(2-); D-glucuronate; L-glutamine; Galantamine; Galantamine Glucuronide; L-glutamate; Glycine; Glycyl-L-asparagine; Glycyl-L-aspartate; glycine betaine; Glycerol; Glycerol 3-phosphate; Gly-Cys; Glycyl-L-glutamine; Glycyl-L-glutamate; Glycylleucine; Glycyl-L-methionine; Glycylphenylalanine; Glycylproline; Glycyl-L-tyrosine; Gemfibrozil.
Boundary reactions, extracellular space, both ways: Gemfibrozil 1-O-Beta-Glucuronide; Gemfibrozil M1 (4-Ring Hydroxylated Metabolite); Gemfibrozil M2 (Benzyl Alcohol Metabolite); Gemfibrozil M3 (Benzoic Acid Metabolite); M3 Glucuronide; M2 Glucuronide; M1 Glucuronide; Guanosine; glucuronide-thiomethyl-acetaminophen conjugate; proton; Hydrogen; Water; Hexadecanoate (n-C16:0); hexanesulfonate; Hg2+; L-histidine; Hesperetin; Hesperetin 3,7-Diglucuronide; Hesperetin 3-O-Glucuronide (Aglycone Of Hesperidin); Hesperetin 3-O-Sulfate; Hesperetin 3-O-Glucuronide 7-Sulfate; Hesperetin 7-O-Glucuronide (Aglycone Of Hesperidin); Hesperetin 7-O-Sulfate; Hesperetin 7-O-Glucuronide 3-Sulfate; Hypoxanthine; ibuprofen-S; ibuprofen acyl glucuronide; L-Idonate; L-isoleucine; Indomethacin; Indomethacin Glucuronide; indole-3-acetate; Indole; Inosine; Indinavir; Indanyl Glucuronide M1; Isethionic acid; Isoniazid; Isosorbide 5-Mononitrate; Isosorbide 5-Mononitrate 2-Beta-D-Glucuronide; potassium; Ketoprofen (2-(3-Benzoylphenyl)Propionic Acid); Ketoprofen Glucuronide; D-lactate; L-lactate; Lactulose; Lactose; L-leucine; Losartan-E3174/ losartan-M6; Losartan; Losartan-N1-glucuronide; Losartan-M4 (glucuronide derivative); Losartan-N2-glucuronide / Losartan-M7; L-lysine; L-malate; Maltose; Maltohexaose; maltotriose; D-Mannose; D-Mannose 6-phosphate; mannotriose (beta-1,4); Midazolam; Midazolam Glucuronide; Midazolam-Glucuronide; Melibiose; methanol; D-Methionine; L-methionine; L-methionyl-L-alanine; L-methionine-R-sulfoxide; L-Methionine Sulfoxide; magnesium; Misonidazole; Misonidazole Glucuronide; Mn2+; D-Mannitol; 3-(n-Morpholino)Propanesulfonic Acid; Menaquinone 7; Menaquinone 8; Morphine; Morphine 3-Glucuronide; Morphine 6-Glucuronide; methanesulfonate; Metronidazole; Metronidazole Beta-D-Glucuronide; Sodium; Nicotinate; Nicotinamide; Nitrosochloramphenicol; Ammonium; NMN; Nitrite; Nitrate; Nisoldipine (M5); Nisoldipine (M5) Glucuronide; Norverapamil; Norverapamil Glucuronide; Nitrazepam, Benzalin, Neozepam; O2; octadecanoate (n-C18:0); O-Desmethylepigalantamine; O-Desmethylepigalantamine Glucuronide; O-Desmethylgalantamine; O-Desmethylgalantamine Glucuronide; Etravarine Monohydroxylated (M1, M2, M3); Etravarine Monohydroxylated Glucuronide (M7); P-Hydroxyphenobarbital; Phenobarbital O-Glucuronide; Ornithine; oxalate(2-); phenylacetate; Lead; p-Cresol; L-phenylalanine; Protoheme; p-hydroxyphenylpropionic acid; 3-(3-Hydroxyphenyl)Propionate Glucuronide; Phenacetin Glucuronide; hydrogenphosphate; Pimelate; (R)-Pantothenate; Propionate; Diphosphate; Phenylpropanoate; L-proline; Probenecid; Probenecid Acyl Beta-D-Glucuronide; Prontosil; Prontosil Glucuronide; Propranolol; Propranolol Glucuronide; Paroxetine Mi; Paroxetine Mii; Paroxetine Mii Glucuronide; Paroxetine Mi Glucuronide; Putrescine; pitavastatin; pitavastatin-glucuronide; pravastatin; pravastatin glucuronide; Pyridoxamine; Pyridoxal; Pyridoxine; R406; Lactam N-Glucuronide Of R406; R529; Glucuronide R529; R788 (Fostamatinib); Regorafenib; regorafenib-N-ß-glucuronide.
Boundary reactions, extracellular space, both ways: Repaglinide; Repaglinide Acyl-Beta-D-Glucuronide; D-ribose; Riboflavin; SKF 104557 (N-Despropyl Ropinirole); SKF 104557 Carbamyl Glucuronide; SKF 96990; SKF 96990 Glucuronide; Hydroxy Ropinirole; SKF 89124 Glucuronide; rosuvastatin; rosuvastatin-glucuronide; Salicin; Sb-611855 (Intermediate Of M3); Sb_Y (Intermediate Of M4); D-glucitol; SCH 488128; SCH 57871; SCH 57871 Glucuronide; selenate; selenite; D-serine; L-serine; Nw 1689 (N-Dealkylated Safinamide); Nw 1689 Acyl Glucuronide; Sulfathiazole; Sulfathiazole Glucuronide; Siroheme; simvastatin-acyl-glucuronide; 2-Sulfamoylacetylphenol; 2-Sulfamoylacetylphenol Glucuronide; simvastatin dihydroxy acid form; SN-38; SN38 glucuronide; sulfate; Spermidine; Sulfinpyrazone; Sulfinpyrazone Glucuronide; Sulfinpyrazone Sulfone; Sulfinpyrazone Sulfone Glucuronide; Sitagliptin; Sitagliptin M3 (Ether Glucuronide Conjugate Of A Hydroxylated Derivative); Sitagliptin M4 (N-Carbomyl Glucuronide Conjugate); Succinate; Sucrose; sulfoacetate; D-Tagaturonate; N-(2-Methyl-3-Chlorophenyl)-Anthranilic Acid; Taurine; taurocholate; taurochenodeoxycholate; Taurodeoxycholic acid; Troglitazone; Troglitazone Glucuronide; 5,6,7,8-Tetrahydrofolate; Thiamin; L-threonine; thiomethyl-sulphoxide-conjugate-acetaminophen; Thymidine; Tolfenamic Acid; Tolfenamic Acid 1A; Tolfenamic Acid 1B; Tolfenamic Acid 1X; Tolfenamic Acid 2; Tolfenamic Acid 2A; Tolfenamic Acid 3; Tolfenamic Acid 4; N-(2-Hydroxymethyl-3-Chlorophenyl)-Anthranilic Acid; N-(2-Hydroxymethyl-3-Chloro-4-Hydroxyphenyl)-Anthranilic Acid; N-(2-Formyl-3-Chlorophenyl) Anthranilic Acid; N-(2-Methyl-3- Chloro-4-Hydroxyphenyl)-Anthranilic Acid; Tolfenamic Acid M4A; N-(2-Methyl-3-Chloro-5-Hydroxyphenyl)-Anthranilic Acid; Tolfenamic Acid M5A; Tolfenamic Acid M5B; N-(2-Carboxy-3-Chlorophenyl)-Anthranilic Acid; N-(2-Methyl-3-Chloro-4-Metoxyphenyl)-Anthranilic Acid; Telmisartan; Telmisartan Glucuronide; trimethylamine; thiomethyl-conjugate-acetaminophen; Trimethylamine N-oxide; Tolcapone; Tolcapone N-Acetyl Amino Metabolite; Tolcapone N-Acetyl Amino Glucuronide; Tolcapone Amine Derivative; Tolcapone Amine Glucuronide; Tolcapone 3-Beta-D-Glucuronide; Tempol 1-O-Glucuronide And 4-O-Glucoside; Tempol 4-O-Glucoside; Tempol 4-O-Glucuronide; Tempol Hydroxylamine; Trehalose; L-tryptophan; thiomethyl-sulphoxide-acetaminophen-glucuronide; thiosulfate(2-); tetradecanoate (n-C14:0); L-tyrosine; uracil; Uridine; L-valine; Xanthine; aldehydo-D-xylose; Zinc.

Genes: BE93_RS14175, WP_001295576.1, BE93_RS05055, BE93_RS19915, BE93_RS08860, WP_001281251.1, BE93_RS15795, BE93_RS01095, WP_000059116.1, BE93_RS01625, BE93_RS19170, BE93_RS00490, BE93_RS24110, BE93_RS10760, BE93_RS31560, WP_000290823.1, WP_000126692.1, BE93_RS28020, BE93_RS08020, BE93_RS21520, WP_000072067.1, BE93_RS01640, BE93_RS05125, WP_000918827.1, WP_000016225.1, BE93_RS04910, BE93_RS01630, BE93_RS03860, BE93_RS03820, BE93_RS03850, BE93_RS21595, BE93_RS03710, BE93_RS03825, BE93_RS03780, BE93_RS23745, BE93_RS03855, BE93_RS11850, BE93_RS0127435, BE93_RS03815, BE93_RS23400, BE93_RS02475, BE93_RS03750, BE93_RS03760, BE93_RS11845, BE93_RS03705, BE93_RS11085, BE93_RS20860, BE93_RS00485, BE93_RS16425, BE93_RS11860, BE93_RS19160, BE93_RS17530, BE93_RS19620, BE93_RS01620, BE93_RS0124920, BE93_RS02470, BE93_RS06775, BE93_RS23390, BE93_RS07125, BE93_RS00245, BE93_RS12240, BE93_RS04135, BE93_RS03870, BE93_RS23135, BE93_RS09430, BE93_RS00255, WP_000004459.1, BE93_RS03900, BE93_RS07565, BE93_RS02145, BE93_RS11035, BE93_RS17705, BE93_RS0125795, BE93_RS03740, BE93_RS21500, BE93_RS04435, BE93_RS23395, BE93_RS03785, BE93_RS03835, BE93_RS03805, BE93_RS03830, BE93_RS07110, BE93_RS00250, BE93_RS03810, BE93_RS03540, BE93_RS22275, BE93_RS11865, BE93_RS03775, BE93_RS11855, BE93_RS03745, BE93_RS03845, BE93_RS20865, BE93_RS03765, BE93_RS03755, BE93_RS02150, BE93_RS04330, BE93_RS04915, BE93_RS04140, BE93_RS08065, BE93_RS04335, BE93_RS03790, BE93_RS03800, BE93_RS03795, BE93_RS03770, WP_000437371.1, BE93_RS04905, BE93_RS00240, WP_001031057.1, BE93_RS04415, WP_000239733.1, BE93_RS01615, BE93_RS07120, BE93_RS03865, BE93_RS08405, BE93_RS04960, BE93_RS00235, BE93_RS07285

Subsystem: Exchange/demand reaction